Carbon fixation in photosynthetic organisms in Pseudomonas aeruginosa
Subsystem of Pseudomonas_aeruginosa_T63266_SEED_model (liaochen1988/Source_code_for_Pseudomonas_Metabolomics_Paper), a genome-scale metabolic model of Pseudomonas aeruginosa. It holds 5 reactions and 5 genes.
The model file names no subsystems; reactions are grouped by the subsystem or pathway that their identifiers have in BiGG, VMH, KEGG or MetaCyc, so a group may be only a fragment of its pathway.

reaction | equation | compartment | EC | gene rule | PMID
rxn01111_c0: ATP:D-ribulose-5-phosphate 1-phosphotransferase | ATP + D-Ribulose5-phosphate ⇌ ADP + H+ + D-Ribulose 1,5-bisphosphate | cytosol_0 | 2.7.1.19 | fig|287.6635.peg.3287 | -
rxn01334_c0: Sedoheptulose 1,7-bisphosphate D-glyceraldehyde-3-phosphate-lyase | Sedoheptulose 1,7-bisphosphate ⇌ Glycerone-phosphate + D-Erythrose4-phosphate | cytosol_0 | 4.1.2.-, 4.1.2.13 | fig|287.6635.peg.596 | -
rxn00785_c0: D Fructose 6 phosphate D glyceraldehyde 3 phosphate glycolaldehyde transferase | D-fructose-6-phosphate + Glyceraldehyde3-phosphate ⇌ D-Xylulose5-phosphate + D-Erythrose4-phosphate | cytosol_0 | 2.2.1.1 | fig|287.6635.peg.589 | -
rxn01345_c0: Sedoheptulose 1,7-bisphosphate 1-phosphohydrolase | H2O + Sedoheptulose 1,7-bisphosphate → Phosphate + Sedoheptulose7-phosphate | cytosol_0 | 3.1.3.11, 3.1.3.37 | fig|287.6635.peg.6 | -
rxn00548_c0: D fructose 6 phosphate D erythrose 4 phosphate lyase adding phosphate acetyl phosphate forming | Phosphate + D-fructose-6-phosphate → H2O + Acetylphosphate + D-Erythrose4-phosphate | cytosol_0 | 4.1.2.22 | fig|287.6635.peg.1394 | -

Genes: fig|287.6635.peg.3287, fig|287.6635.peg.596, fig|287.6635.peg.6, fig|287.6635.peg.1394, fig|287.6635.peg.589